One subsystem of MEint1953_SEED_model (celawson87/reverseEcology), a genome-scale metabolic model of an organism or community that the file does not name: 7 reactions and 7 genes.
The model file names no subsystems; reactions are grouped by the subsystem or pathway that their identifiers have in BiGG, VMH, KEGG or MetaCyc, so a group may be only a fragment of its pathway.

- ATP + D-Tagatose 6-phosphate <-> ADP + D-Tagatose 1,6-biphosphate in the cytosol_0. ATP:D-tagatose-6-phosphate 1-phosphotransferase (EC 2.7.1.145), encoded by MEint1953_CDS_1588.
- UDP-glucose <-> UDP-galactose in the cytosol_0. UDPglucose 4-epimerase (EC 5.1.3.2), encoded by MEint1953_CDS_1935 or MEint1953_CDS_183 or MEint1953_CDS_179.
- Manninotriose + H2O -> Melibiose + Galactose in the cytosol_0. rxn03838 (EC 3.2.1.22), encoded by MEint1953_CDS_1084 or MEint1953_CDS_1600.
- ATP + Galactose <-> D-Galactose 1-phosphate + ADP in the cytosol_0. ATP:D-galactose 1-phosphotransferase (EC 2.7.1.6), encoded by MEint1953_CDS_643.
- H2O + Melibiose <-> D-Glucose + Galactose in the cytosol_0. alpha-D-Glucoside glucohydrolase (EC 3.2.1.22), encoded by MEint1953_CDS_1084 or MEint1953_CDS_1600.
- H2O + Stachyose -> Melitose + Galactose in the cytosol_0. a-galactosidase (stachyose) (EC 3.2.1.22), encoded by MEint1953_CDS_1084 or MEint1953_CDS_1600.
- H2O + Melitose -> Sucrose + Galactose in the cytosol_0. Raffinose galactohydrolase (EC 3.2.1.22), encoded by MEint1953_CDS_1084 or MEint1953_CDS_1600.

Subsystem: Galactose metabolism